A KEGG organism pathway
Organism: Lacticaseibacillus paracasei subsp. paracasei 8700:2 (Prokaryotes > Bacteria > Bacilli > Lacticaseibacillus)
Derived from the reference map by orthology, which does not show that the pathway is active here.

## Reaction sequence 1
Step 1: alpha-D-Glucose => alpha-D-Glucose 6-phosphate. ATP + alpha-D-Glucose <=> ADP + alpha-D-Glucose 6-phosphate (R01786, EC 2.7.1.2). Catalysed by glucokinase: LBPG_00934.
Step 2: alpha-D-Glucose 6-phosphate <=> D-Fructose 6-phosphate (R13199, EC 5.3.1.9). Catalysed by glucose-6-phosphate isomerase: LBPG_00691.
Step 3: D-Fructose 6-phosphate => D-Fructose 1,6-bisphosphate. ATP + D-Fructose 6-phosphate <=> ADP + D-Fructose 1,6-bisphosphate (R00756, EC 2.7.1.11). Catalysed by 6-phosphofructokinase 1: LBPG_00472.
Step 4: D-Fructose 1,6-bisphosphate <=> Glycerone phosphate + D-Glyceraldehyde 3-phosphate (R01068, EC 4.1.2.13). Catalysed by fructose-bisphosphate aldolase, class II: LBPG_02618, LBPG_02521, LBPG_02539, LBPG_01726.
Step 5: Glycerone phosphate <=> D-Glyceraldehyde 3-phosphate. D-Glyceraldehyde 3-phosphate <=> Glycerone phosphate (R01015, EC 5.3.1.1). Catalysed by triosephosphate isomerase (TIM): LBPG_00140, LBPG_01289.
Step 6: D-Glyceraldehyde 3-phosphate <=> 3-Phospho-D-glyceroyl phosphate. D-Glyceraldehyde 3-phosphate + Orthophosphate + NAD+ <=> 3-Phospho-D-glyceroyl phosphate + NADH + H+ (R01061, EC 1.2.1.12). Catalysed by glyceraldehyde 3-phosphate dehydrogenase (phosphorylating): LBPG_00138.
Step 7: 3-Phospho-D-glyceroyl phosphate <=> 3-Phospho-D-glycerate. ATP + 3-Phospho-D-glycerate <=> ADP + 3-Phospho-D-glyceroyl phosphate (R01512, EC 2.7.2.3). Catalysed by phosphoglycerate kinase: LBPG_00139.
Step 8: 3-Phospho-D-glycerate <=> 2-Phospho-D-glycerate. 2-Phospho-D-glycerate <=> 3-Phospho-D-glycerate (R01518, EC 5.4.2.11). Catalysed by 2,3-bisphosphoglycerate-dependent phosphoglycerate mutase: LBPG_02262, LBPG_02054.
Step 9: 2-Phospho-D-glycerate <=> Phosphoenolpyruvate. 2-Phospho-D-glycerate <=> Phosphoenolpyruvate + H2O (R00658, EC 4.2.1.11). Catalysed by enolase 1/2/3: LBPG_00141, LBPG_02356.
Step 10: Phosphoenolpyruvate => Pyruvate. ATP + Pyruvate <=> ADP + Phosphoenolpyruvate (R00200, EC 2.7.1.40). Catalysed by pyruvate kinase: LBPG_00471.

## Reaction sequence 2
Step 1: Oxaloacetate => Phosphoenolpyruvate. ATP + Oxaloacetate <=> ADP + Phosphoenolpyruvate + CO2 (R00341, EC 4.1.1.49). Catalysed by phosphoenolpyruvate carboxykinase (ATP): LBPG_01091.
Step 2: Phosphoenolpyruvate <=> 2-Phospho-D-glycerate. Reaction R00658 (LBPG_00141, LBPG_02356), as in step 9 of reaction sequence 1.
Step 3: 2-Phospho-D-glycerate <=> 3-Phospho-D-glycerate. Reaction R01518 (LBPG_02262, LBPG_02054), as in step 8 of reaction sequence 1.
Step 4: 3-Phospho-D-glycerate <=> 3-Phospho-D-glyceroyl phosphate. Reaction R01512 (LBPG_00139), as in step 7 of reaction sequence 1.
Step 5: 3-Phospho-D-glyceroyl phosphate <=> D-Glyceraldehyde 3-phosphate. Reaction R01061 (LBPG_00138), as in step 6 of reaction sequence 1.
Step 6: D-Glyceraldehyde 3-phosphate <=> Glycerone phosphate. Reaction R01015 (LBPG_00140, LBPG_01289), as in step 5 of reaction sequence 1.
Step 7: Glycerone phosphate + D-Glyceraldehyde 3-phosphate <=> D-Fructose 1,6-bisphosphate. Reaction R01068 (LBPG_02618, LBPG_02521, LBPG_02539, LBPG_01726), as in step 4 of reaction sequence 1.
Step 8: D-Fructose 1,6-bisphosphate => D-Fructose 6-phosphate. D-Fructose 1,6-bisphosphate + H2O <=> D-Fructose 6-phosphate + Orthophosphate (R00762, EC 3.1.3.11). Catalysed by fructose-1,6-bisphosphatase III: LBPG_01962.

## Reaction sequence 3
Step 1: Pyruvate + Thiamin diphosphate => 2-(alpha-Hydroxyethyl)thiamine diphosphate. Pyruvate + Thiamin diphosphate <=> 2-(alpha-Hydroxyethyl)thiamine diphosphate + CO2 (R00014, EC 1.2.4.1). Catalysed by pyruvate dehydrogenase E1 component subunit alpha: LBPG_00521; pyruvate dehydrogenase E1 component subunit beta: LBPG_00520.
Step 2: 2-(alpha-Hydroxyethyl)thiamine diphosphate + Enzyme N6-(lipoyl)lysine <=> [Dihydrolipoyllysine-residue acetyltransferase] S-acetyldihydrolipoyllysine + Thiamin diphosphate (R03270, EC 1.2.4.1). Catalysed by pyruvate dehydrogenase E1 component subunit alpha: LBPG_00521; pyruvate dehydrogenase E1 component subunit beta: LBPG_00520.
Step 3: [Dihydrolipoyllysine-residue acetyltransferase] S-acetyldihydrolipoyllysine <=> Acetyl-CoA + Enzyme N6-(dihydrolipoyl)lysine. Acetyl-CoA + Enzyme N6-(dihydrolipoyl)lysine <=> CoA + [Dihydrolipoyllysine-residue acetyltransferase] S-acetyldihydrolipoyllysine (R02569, EC 2.3.1.12). Catalysed by pyruvate dehydrogenase E2 component (dihydrolipoyllysine-residue acetyltransferase): LBPG_00519.
  Alternative to steps 1-3: Pyruvate => Acetyl-CoA. Pyruvate + CoA + NAD+ <=> Acetyl-CoA + CO2 + NADH + H+ (R00209, EC 1.2.1.104). Catalysed by pyruvate dehydrogenase E1 component subunit alpha: LBPG_00521; pyruvate dehydrogenase E1 component subunit beta: LBPG_00520; dihydrolipoyl dehydrogenase: LBPG_00518, LBPG_00383; pyruvate dehydrogenase E2 component (dihydrolipoyllysine-residue acetyltransferase): LBPG_00519.
Step 4: Enzyme N6-(dihydrolipoyl)lysine <=> Enzyme N6-(lipoyl)lysine. Enzyme N6-(dihydrolipoyl)lysine + NAD+ <=> Enzyme N6-(lipoyl)lysine + NADH + H+ (R07618, EC 1.8.1.4). Catalysed by dihydrolipoyl dehydrogenase: LBPG_00518, LBPG_00383.

## Further reactions
  alpha-D-Glucose <=> beta-D-Glucose (R01602, EC 5.1.3.3). Catalysed by aldose 1-epimerase: LBPG_02734.
  beta-D-Glucose => beta-D-Glucose 6-phosphate. ATP + beta-D-Glucose <=> ADP + beta-D-Glucose 6-phosphate (R01600, EC 2.7.1.2). Catalysed by glucokinase: LBPG_00934.
  alpha-D-Glucose 6-phosphate <=> beta-D-Glucose 6-phosphate (R02739, EC 5.3.1.9). Catalysed by glucose-6-phosphate isomerase: LBPG_00691.
  alpha-D-Glucose 6-phosphate <=> beta-D-Fructose 6-phosphate (R02740, EC 5.3.1.9). Catalysed by glucose-6-phosphate isomerase: LBPG_00691.
  Pyruvate <=> Phosphoenolpyruvate. ATP + Pyruvate + Orthophosphate <=> AMP + Phosphoenolpyruvate + Diphosphate (R00206, EC 2.7.9.1). Catalysed by pyruvate, orthophosphate dikinase: LBPG_02260.
  (S)-Lactate <=> Pyruvate. (S)-Lactate + NAD+ <=> Pyruvate + NADH + H+ (R00703, EC 1.1.1.27). Catalysed by L-lactate dehydrogenase: LBPG_01171, LBPG_01112, LBPG_02694.
  Ethanol <=> Acetaldehyde. Ethanol + NAD+ <=> Acetaldehyde + NADH + H+ (R00754, EC 1.1.1.1). Catalysed by acetaldehyde dehydrogenase / alcohol dehydrogenase: LBPG_02839.
  D-Glucose 1-phosphate <=> alpha-D-Glucose 6-phosphate (R00959, EC 5.4.2.2). Catalysed by phosphoglucomutase: LBPG_00120.
  D-Glucose => alpha-D-Glucose 6-phosphate. Protein N(pi)-phospho-L-histidine + D-Glucose <=> Protein histidine + alpha-D-Glucose 6-phosphate (R02738, EC 2.7.1.199). Catalysed by sugar PTS system EIIA component: LBPG_01284.
  Salicin => Salicin 6-phosphate. Protein N(pi)-phospho-L-histidine + Salicin <=> Protein histidine + Salicin 6-phosphate (R04394, EC 2.7.1.-). Catalysed by sugar PTS system EIIA component: LBPG_01284.
  Salicin 6-phosphate => beta-D-Glucose 6-phosphate. Salicin 6-phosphate + H2O <=> Salicyl alcohol + beta-D-Glucose 6-phosphate (R05134, EC 3.2.1.86). Catalysed by 6-phospho-beta-glucosidase: LBPG_01234, LBPG_01624, LBPG_01052, LBPG_02632, LBPG_02103.
  Arbutin => Arbutin 6-phosphate. Protein N(pi)-phospho-L-histidine + Arbutin <=> Protein histidine + Arbutin 6-phosphate (R05132, EC 2.7.1.-). Catalysed by sugar PTS system EIIA component: LBPG_01284.
  Arbutin 6-phosphate => beta-D-Glucose 6-phosphate. Arbutin 6-phosphate + H2O <=> Hydroquinone + beta-D-Glucose 6-phosphate (R05133, EC 3.2.1.86). Catalysed by 6-phospho-beta-glucosidase: LBPG_01234, LBPG_01624, LBPG_01052, LBPG_02632, LBPG_02103.

This pathway is Glycolysis / Gluconeogenesis - Lacticaseibacillus paracasei subsp. paracasei 8700:2.
KEGG pathway lpi00010
Class: Metabolism > Carbohydrate metabolism

Glycolysis is the process of converting glucose into pyruvate and generating small amounts of ATP (energy) and NADH (reducing power). It is a central pathway that produces important precursor metabolites: six-carbon compounds of glucose-6P and fructose-6P and three-carbon compounds of glycerone-P, glyceraldehyde-3P, glycerate-3P, phosphoenolpyruvate, and pyruvate. Acetyl-CoA, another important precursor metabolite, is produced by oxidative decarboxylation of pyruvate. When the enzyme genes of this pathway are examined in completely sequenced genomes, the reaction steps of three-carbon compounds from glycerone-P to pyruvate form a conserved core module, which is found in almost all organisms and which sometimes contains operon structures in bacterial genomes. Gluconeogenesis is a synthesis pathway of glucose from noncarbohydrate precursors. It is essentially a reversal of glycolysis with minor variations of alternative paths.

## Modules complete in this genome
  Glycolysis, core module involving three-carbon compounds (M00002)
  Gluconeogenesis, oxaloacetate => fructose-6P (M00003)
  Glycolysis (Embden-Meyerhof pathway), glucose => pyruvate (M00001)
  Pyruvate oxidation, pyruvate => acetyl-CoA (M00307)
